One subsystem of CfelisWinnie (maureencarey/paradigm), a genome-scale metabolic model of an organism or community that the file does not name: 12 reactions and 6 genes.
The model file names no subsystems; reactions are grouped by the subsystem or pathway that their identifiers have in BiGG, VMH, KEGG or MetaCyc, so a group may be only a fragment of its pathway.

1. Carbamoyl-phosphate synthase (glutamine-hydrolysing), EC 6.3.5.5
   2 ATP + L-Glutamine + H2O + Bicarbonate -> 2 ADP + Carbamoyl phosphate + L-Glutamate + 2 H+ + Phosphate  (cytosol)
   Genes: CF003197.mRNA-p1 [CF003197_._mRNA-p1]
   Rhea 18635, 18634; KEGG R00575; MetaNetX MNXR96485

2. 2-keto-4-methylthiobutyrate transamination, EC 2.6.1.5, 2.6.1.57
   2-keto-4-methylthiobutyrate + L-Glutamate -> 2-Oxoglutarate + L-Methionine  (cytosol)
   Genes: CF003463.mRNA-p1 [CF003463_._mRNA-p1]
   Rhea 25799, 25797; KEGG R07396; MetaNetX MNXR95923

3. L erythro 4 Hydroxyglutamate2 oxoglutarate aminotransferase, EC 2.6.1.23
   2-Oxoglutarate + L erythro 4 Hydroxyglutamate -> 4 Hydroxy 2 oxoglutarate + L-Glutamate  (cytosol)
   Genes: CF003463.mRNA-p1 [CF003463_._mRNA-p1]
   MetaNetX MNXR97908

4. Ornithine transaminase, EC 2.6.1.13
   2-Oxoglutarate + Ornithine -> L-Glutamate 5-semialdehyde + L-Glutamate  (cytosol)
   Rhea 25160, 25162; KEGG R00667; MetaNetX MNXR102220

5. Aminopeptidase (pro-gly)
   H2O + L-Prolinylglycine -> Glycine + L-Proline  (cytosol)
   Genes: CF000883.mRNA-p1 [CF000883_._mRNA-p1] or CF002488.mRNA-p1 [CF002488_._mRNA-p1]
   Rhea 28801, 28799; MetaNetX MNXR95829

6. Amidase, EC 3.5.1.4
   4 Guanidinobutanamide + H2O -> 4 Guanidinobutanoate + Ammonium  (cytosol)
   Genes: CF001359.mRNA-p1 [CF001359_._mRNA-p1]
   Rhea 34377, 34378; KEGG R03180; MetaNetX MNXR95812

7. Ornithine cyclodeaminase, EC 4.3.1.12
   Ornithine -> Ammonium + L-Proline  (cytosol)
   Rhea 24369, 24371; KEGG R00671; MetaNetX MNXR102218

8. L-Arginine,NADPH:oxygen oxidoreductase (N-(omega)-hydroxyarginine-forming), EC 1.14.13.39
   L-Arginine + H+ + NADPH + O2 -> H2O + NADP+ + N-(omega)-Hydroxyarginine  (cytosol)
   Genes: CF000374.mRNA-p1 [CF000374_._mRNA-p1]
   MetaNetX MNXR102006

9. N-(omega)-Hydroxyarginine,NADPH:oxygen oxidoreductase (nitric-oxide-forming), EC 1.14.13.39
   H+ + NADPH + 2 N-(omega)-Hydroxyarginine + 2 O2 -> 2 L-Citrulline + 2 H2O + NADP+ + 2 Nitric oxide  (cytosol)
   Genes: CF000374.mRNA-p1 [CF000374_._mRNA-p1]
   MetaNetX MNXR102007

10. Argininosuccinate synthase, EC 6.3.4.5
   L-Aspartate + ATP + L-Citrulline -> AMP + N(omega)-(L-Arginino)succinate + H+ + Diphosphate  (cytosol)
   Rhea 10933, 10932; KEGG R01954; MetaNetX MNXR95949

11. Argininosuccinate lyase, EC 4.3.2.1
   N(omega)-(L-Arginino)succinate -> L-Arginine + Fumarate  (cytosol)
   Rhea 24023, 24021; KEGG R01086; MetaNetX MNXR95948

12. Nitric-oxide synthase, EC 1.14.13.39
   L-Arginine + NADPH + O2 -> L-Citrulline + 2 H+ + NADP+ + Nitric oxide  (cytosol)
   Genes: CF000374.mRNA-p1 [CF000374_._mRNA-p1]
   MetaNetX MNXR102005

Genes: CF003197.mRNA-p1, CF003463.mRNA-p1, CF000374.mRNA-p1, CF000883.mRNA-p1, CF002488.mRNA-p1, CF001359.mRNA-p1

Subsystem: Arginine and proline metabolism